Streptomycin biosynthesis in an organism or community that the file does not name
Subsystem of Model Exported from COBRA Toolbox (pauljensen/tigerpy), a genome-scale metabolic model of an organism or community that the file does not name. It holds 5 reactions and 5 genes.
The model file names no subsystems; reactions are grouped by the subsystem or pathway that their identifiers have in BiGG, VMH, KEGG or MetaCyc, so a group may be only a fragment of its pathway.

- ATP + D-Glucose → H+ + ADP + D-glucose-6-phosphate in the cytosol. ATP:D-glucose 6-phosphotransferase (EC 2.7.1.2), encoded by SMU_542.
- Glucose-1-phosphate + TTP ⇌ PPi + dTDPglucose in the cytosol. dTTP:alpha-D-glucose-1-phosphate thymidylyltransferase (EC 2.7.7.24), encoded by SMU_1461.
- dTDPglucose → H2O + dTDP-4-oxo-6-deoxy-D-glucose in the cytosol. dTDPglucose 4,6-hydro-lyase (EC 4.2.1.46), encoded by SMU_1457.
- dTDP-4-oxo-6-deoxy-D-glucose → dTDP-4-oxo-L-rhamnose in the cytosol. dTDP-4-dehydro-6-deoxy-D-glucose 3,5-epimerase (EC 5.1.3.13), encoded by SMU_1460.
- H+ + NADPH + dTDP-4-oxo-L-rhamnose → NADP + dTDP-rhamnose in the cytosol. dTDP-6-deoxy-L-mannose:NADP+ 4-oxidoreductase (EC 1.1.1.133), encoded by SMU_824.

Genes: SMU_542, SMU_1461, SMU_1457, SMU_1460, SMU_824